# Cardiolipin Biosynthesis CL(i-12:0/i-15:0/a-13:0/i-18:0)[rac] (SMP0401397)

Organism: Homo sapiens
Category: Metabolite Pathway / Metabolic

## Summary
Cardiolipin (CL) is an important component of the inner mitochondrial membrane where it constitutes about 20% of the total lipid composition. It is essential for the optimal function of numerous enzymes that are involved in mitochondrial energy metabolism (Wikipedia). Cardiolipin biosynthesis occurs mainly in the mitochondria, but there also exists an alternative synthesis route for CDP-diacylglycerol that takes place in the endoplasmic reticulum. This second route may supplement this pathway. All membrane-localized enzymes are coloured dark green in the image. First, dihydroxyacetone phosphate (or glycerone phosphate) from glycolysis is used by the cytosolic enzyme glycerol-3-phosphate dehydrogenase [NAD(+)] to synthesize sn-glycerol 3-phosphate. Second, the mitochondrial outer membrane enzyme glycerol-3-phosphate acyltransferase esterifies an acyl-group to the sn-1 position of sn-glycerol 3-phosphate to form 1-acyl-sn-glycerol 3-phosphate (lysophosphatidic acid or LPA). Third, the enzyme 1-acyl-sn-glycerol-3-phosphate acyltransferase converts LPA into phosphatidic acid (PA or 1,2-diacyl-sn-glycerol 3-phosphate) by esterifying an acyl-group to the sn-2 position of the glycerol backbone. PA is then transferred to the inner mitochondrial membrane to continue cardiolipin synthesis. Fourth, magnesium-dependent phosphatidate cytidylyltransferase catalyzes the conversion of PA into CDP-diacylglycerol. Fifth, CDP-diacylglycerol--glycerol-3-phosphate 3-phosphatidyltransferase synthesizes phosphatidylglycerophosphate (PGP). Sixth, phosphatidylglycerophosphatase and protein-tyrosine phosphatase dephosphorylates PGP to form phosphatidylglycerol (PG). Last, cardiolipin synthase catalyzes the synthesis of cardiolipin by transferring a phosphatidyl group from a second CDP-diacylglycerol to PG. It requires a divalent metal cation cofactor.

## Proteins
Glycerol-3-phosphate dehydrogenase [NAD(+)], cytoplasmic (GPD1, P21695); 1-Acyl-sn-glycerol-3-phosphate acyltransferase epsilon (AGPAT5, Q9NUQ2); Phosphatidate cytidylyltransferase 2 (CDS2, O95674); CDP-diacylglycerol--glycerol-3-phosphate 3-phosphatidyltransferase, mitochondrial (PGS1, Q32NB8); Phosphatidylglycerophosphatase and protein-tyrosine phosphatase 1 (PTPMT1, Q8WUK0); Cardiolipin synthase (CRLS1, Q9UJA2); Glycerol-3-phosphate acyltransferase

## Genes in the diagram
GPAM

## Metabolites
CDP-DG(a-13:0/i-18:0); CDP-DG(i-12:0/i-15:0); Coenzyme A; Cytidine monophosphate; Cytidine triphosphate; Dihydroxyacetone phosphate; Glycerol 3-phosphate; Hydrogen Ion; Isododecanoyl-CoA; Isopentadecanoyl-CoA; LysoPA(i-12:0/0:0); NAD; NADH; PA(i-12:0/i-15:0); PG(16:0/16:0); PGP(i-12:0/i-15:0); Phosphate; Pyrophosphate; Water

## Reactions among these elements
1. Dihydroxyacetone phosphate + NADH => Glycerol 3-phosphate + NAD; catalysed by Glycerol-3-phosphate dehydrogenase [NAD(+)], cytoplasmic (GPD1)
2. Isododecanoyl-CoA + Glycerol 3-phosphate => Coenzyme A + LysoPA(i-12:0/0:0); catalysed by Glycerol-3-phosphate acyltransferase (GPAM)
3. LysoPA(i-12:0/0:0) + Isopentadecanoyl-CoA => PA(i-12:0/i-15:0) + Coenzyme A; catalysed by 1-Acyl-sn-glycerol-3-phosphate acyltransferase epsilon (AGPAT5)
4. Cytidine triphosphate + PA(i-12:0/i-15:0) => Pyrophosphate + CDP-DG(i-12:0/i-15:0); catalysed by Phosphatidate cytidylyltransferase 2 (CDS2)
5. CDP-DG(i-12:0/i-15:0) + Glycerol 3-phosphate => PGP(i-12:0/i-15:0) + Cytidine monophosphate; catalysed by CDP-diacylglycerol--glycerol-3-phosphate 3-phosphatidyltransferase, mitochondrial (PGS1)

## References
PMID 16678169, PMID 21173190, PMID 22409430, PMID 16460752, PMID 24549054, PMID 7772607, PMID 14702039, PMID 17974005